Nitrogen cycle - Methylobacterium radiotolerans
KEGG pathway mrd01310
Organism: Methylobacterium radiotolerans (Prokaryotes > Bacteria > Alphaproteobacteria > Methylobacterium)
The steps and any description are KEGG's general ones. This genome's genes are matched to them by orthology.
Class: Pathway map

Assimilatory nitrate reduction, nitrate => ammonia (module M00531, complete in this genome):
1. Nitrate => Nitrite. Nitrite + Acceptor + H2O <=> Nitrate + Reduced acceptor (R00798, EC 1.7.99.-). Catalysed by nitrate reductase / nitrite oxidoreductase, alpha subunit: Mrad2831_2592; nitrate reductase / nitrite oxidoreductase, beta subunit: Mrad2831_2591; assimilatory nitrate reductase catalytic subunit: Mrad2831_2297; nitrate reductase gamma subunit: Mrad2831_2589.
2. Nitrite => Ammonia. Ammonia + 2 H2O + 6 Oxidized ferredoxin <=> Nitrite + 6 Reduced ferredoxin + 6 H+ (R00790, EC 1.7.7.1). Catalysed by ferredoxin-nitrite reductase: Mrad2831_2299. Alternatively: Ammonia + 3 NAD+ + 2 H2O <=> Nitrite + 3 NADH + 3 H+ (R00787, EC 1.7.1.4). Catalysed by nitrite reductase [NAD(P)H] large subunit: Mrad2831_2300. Alternatively: Ammonia + 3 NADP+ + 2 H2O <=> Nitrite + 3 NADPH + 3 H+ (R00789, EC 1.7.1.4). Catalysed by nitrite reductase [NAD(P)H] large subunit: Mrad2831_2300.

Further reactions:
  Nitrate => Nitrite. Nitrate + Hydroquinone <=> Nitrite + Quinone + H2O (R09497, EC 1.7.5.1). Catalysed by nitrate reductase / nitrite oxidoreductase, alpha subunit: Mrad2831_2592; nitrate reductase / nitrite oxidoreductase, beta subunit: Mrad2831_2591; nitrate reductase gamma subunit: Mrad2831_2589.

Modules complete in this genome:
  Assimilatory nitrate reduction, nitrate => ammonia (M00531)
